Nitrogen metabolism in Yersinia enterocolitica IP2222
Subsystem of AGORA2 Yersinia enterocolitica IP2222, a genome-scale metabolic model of Yersinia enterocolitica IP2222, version 2.01. It holds 4 reactions and 4 genes.

- Water + Nicotinamide adenine dinucleotide + Ammonium <=> 2 proton + Hydroxylamine + Nicotinamide adenine dinucleotide - reduced in the cytosol. NADH:hydroxylamine oxidoreductase, encoded by YEPO36_RS12215 or WP_019079894.1.
- Nicotinamide adenine dinucleotide - reduced + 2 Nitric oxide + 2 O2 => proton + Nicotinamide adenine dinucleotide + 2 Nitrate in the cytosol. nitric oxide dioxygenase (EC 1.14.12.17), encoded by YEPO36_RS14750. MetaNetX MNXR3849.
- proton + Nicotinamide adenine dinucleotide phosphate - reduced + Nitrate => Water + Nicotinamide adenine dinucleotide phosphate + Nitrite in the cytosol. nitrate reductase NADPH (EC 1.7.1.3), encoded by YEPO36_RS16915. MetaNetX MNXR6576.
- Nicotinamide adenine dinucleotide phosphate - reduced + 2 Nitric oxide + 2 O2 => proton + Nicotinamide adenine dinucleotide phosphate + 2 Nitrate in the cytosol. nitric oxide dioxygenase (EC 1.14.12.17), encoded by YEPO36_RS14750. MetaNetX MNXR3850.

Genes: YEPO36_RS12215, WP_019079894.1, YEPO36_RS14750, YEPO36_RS16915